One subsystem of SRR9220527.asm1 (Gibbons-Lab/2021_microbiome_course_data), a genome-scale metabolic model of an organism or community that the file does not name: 64 reactions and 2 genes.
The model file names no subsystems; reactions are grouped by the subsystem or pathway that their identifiers have in BiGG, VMH, KEGG or MetaCyc, so a group may be only a fragment of its pathway.

reaction | equation | compartment | EC | gene rule | PMID
23cAMP transport via diffusion (extracellular to periplasm) | 2',3'-Cyclic AMP [extracellular space] <-> 2',3'-Cyclic AMP [periplasm] | several | - | - | -
23cCMP transport via diffusion (extracellular to periplasm) | 2',3'-Cyclic CMP [extracellular space] <-> 2',3'-Cyclic CMP [periplasm] | several | - | - | -
23cGMP transport via diffusion (extracellular to periplasm) | 2',3'-Cyclic GMP [extracellular space] <-> 2',3'-Cyclic GMP [periplasm] | several | - | - | -
23cUMP transport via diffusion (extracellular to periplasm) | 2',3'-Cyclic UMP [extracellular space] <-> 2',3'-Cyclic UMP [periplasm] | several | - | - | -
N-acetyl-D-mannosamine transport via diffusion (extracellular to periplasm) | N-Acetyl-D-mannosamine [extracellular space] <-> N-Acetyl-D-mannosamine [periplasm] | several | - | - | -
N-acetylmuramate transport via diffusion (extracellular to periplasm) | N-Acetylmuramate [extracellular space] -> N-Acetylmuramate [periplasm] | several | - | - | -
Adenine transport via diffusion (extracellular to periplasm) | Adenine [extracellular space] <-> Adenine [periplasm] | several | - | - | -
Agmatine transport via diffusion (extracellular to periplasm) | Agmatine [extracellular space] <-> Agmatine [periplasm] | several | - | - | -
Allose transport via diffusion (extracellular to periplasm) | D-Allose [extracellular space] <-> D-Allose [periplasm] | several | - | - | -
GlcNAc-anhMurNAc transport via diffusion (extracellular to periplasm) | N-Acetyl-D-glucosamine(anhydrous)N-Acetylmuramic acid [extracellular space] <-> N-Acetyl-D-glucosamine(anhydrous)N-Acetylmuramic acid [periplasm] | several | - | - | -
Arbutin transport via diffusion (extracellular to periplasm) | Arbutin [extracellular space] -> Arbutin [periplasm] | several | - | - | -
L-asparagine transport via diffusion (extracellular to periplasm) | L-Asparagine [extracellular space] <-> L-Asparagine [periplasm] | several | - | - | -
Beta-alanine transport via diffusion (extracellular to periplasm) | Beta-Alanine [extracellular space] <-> Beta-Alanine [periplasm] | several | - | - | -
Calcium (Ca+2) transport via diffusion (extracellular to periplasm) | Calcium [extracellular space] <-> Calcium [periplasm] | several | 3.6.3.8 | - | -
Cadmium (Cd+2) transport via diffusion (extracellular to periplasm) | Cadmium [extracellular space] <-> Cadmium [periplasm] | several | - | - | -
Chitobiose transport via diffusion (extracellular to periplasm) | N,N'-diacetylchitobiose [extracellular space] <-> N,N'-diacetylchitobiose [periplasm] | several | - | - | -
Chloride (Cl-1) transport via diffusion (extracellular to periplasm) | Chloride [extracellular space] <-> Chloride [periplasm] | several | - | - | -
CO2 transport via diffusion (extracellular to periplasm) | CO2 [extracellular space] <-> CO2 [periplasm] | several | - | none (spontaneous) | -
DAMP transport via diffusion (extracellular to periplasm) | DAMP [extracellular space] <-> DAMP [periplasm] | several | - | - | -
DCMP transport via diffusion (extracellular to periplasm) | DCMP [extracellular space] <-> DCMP [periplasm] | several | - | - | -
D-serine transport via diffusion (extracellular to periplasm) | D-Serine [extracellular space] <-> D-Serine [periplasm] | several | - | - | -
DTMP transport via diffusion (extracellular to periplasm) | DTMP [extracellular space] <-> DTMP [periplasm] | several | - | - | -
DUMP transport via diffusion (extracellular to periplasm) | DUMP [extracellular space] <-> DUMP [periplasm] | several | - | - | -
Iron (II) transport via diffusion (extracellular to periplasm) | Fe2+ [extracellular space] <-> Fe2+ [periplasm] | several | - | k141_20_118 | -
Fumarate transport via diffusion (extracellular to periplasm) | Fumarate [extracellular space] <-> Fumarate [periplasm] | several | - | - | -
Glycero-3-phosphocholine transport via diffusion (extracellular to periplasm) | Sn-Glycero-3-phosphocholine [extracellular space] <-> Sn-Glycero-3-phosphocholine [periplasm] | several | - | - | -
Glycero-3-phosphoethanolamine transport via diffusion (extracellular to periplasm) | Sn-Glycero-3-phosphoethanolamine [extracellular space] <-> Sn-Glycero-3-phosphoethanolamine [periplasm] | several | - | - | -
Glycerophoglycerol transport via diffusion (extracellular to periplasm) | Glycerophosphoglycerol [extracellular space] <-> Glycerophosphoglycerol [periplasm] | several | - | - | -
Glycero-3-phospho-1-inositol transport via diffusion (extracellular to periplasm) | Sn-Glycero-3-phospho-1-inositol [extracellular space] <-> Sn-Glycero-3-phospho-1-inositol [periplasm] | several | - | - | -
Glycerophosphserine transport via diffusion (extracellular to periplasm) | Glycerophosphoserine [extracellular space] <-> Glycerophosphoserine [periplasm] | several | - | - | -
D-glucosamine transport via diffusion (extracellular to periplasm) | D-Glucosamine [extracellular space] <-> D-Glucosamine [periplasm] | several | - | - | -
L-glutamine transport via diffusion (extracellular to periplasm) | L-Glutamine [extracellular space] <-> L-Glutamine [periplasm] | several | - | - | -
Glycine betaine transport via diffusion (extracellular to periplasm) | Glycine betaine [extracellular space] <-> Glycine betaine [periplasm] | several | - | - | -
Guanosine transport via diffusion (extracellular to periplasm) | Guanosine [extracellular space] <-> Guanosine [periplasm] | several | - | - | -
H2O transport via diffusion (extracellular to periplasm) | H2O [extracellular space] <-> H2O [periplasm] | several | - | none (spontaneous) | -
L-histidine transport via diffusion (extracellular to periplasm) | L-Histidine [extracellular space] <-> L-Histidine [periplasm] | several | - | - | -
Hexanoate transport via diffusion (extracellular to periplasm) | Hexanoate (n-C6:0) [extracellular space] <-> Hexanoate (n-C6:0) [periplasm] | several | - | - | -
IMP transport via diffusion (extracellular to periplasm) | IMP [extracellular space] <-> IMP [periplasm] | several | - | - | -
Inositol transport via diffusion (extracellular to periplasm) | Myo-Inositol [extracellular space] <-> Myo-Inositol [periplasm] | several | - | - | -
L-lysine transport via diffusion (extracellular to periplasm) | L-Lysine [extracellular space] <-> L-Lysine [periplasm] | several | - | - | -
2-O-alpha-mannosyl-D-glycerate transport via diffusion (extracellular to periplasm) | 2(alpha-D-Mannosyl)-D-glycerate [extracellular space] <-> 2(alpha-D-Mannosyl)-D-glycerate [periplasm] | several | - | - | -
D-mannose transport via diffusion (extracellular to periplasm) | D-Mannose [extracellular space] <-> D-Mannose [periplasm] | several | - | - | -
Magnesium (Mg+2) transport via diffusion (extracellular to periplasm) | Magnesium [extracellular space] <-> Magnesium [periplasm] | several | - | - | -
Ammonia transport via diffusion (extracellular to periplasm) | Ammonium [extracellular space] <-> Ammonium [periplasm] | several | - | none (spontaneous) | -
Nickel transport via diffusion (extracellular to periplasm) | Nickel [extracellular space] <-> Nickel [periplasm] | several | - | - | -
Oxygen transport via diffusion (extracellular to periplasm) | O2 [extracellular space] <-> O2 [periplasm] | several | - | none (spontaneous) | -
Ornithine transport via diffusion (extracellular to periplasm) | Ornithine [extracellular space] <-> Ornithine [periplasm] | several | - | - | -
Phenethylacetaldehyde transport via diffusion (extracellular to periplasm) | Phenylacetaldehyde [extracellular space] <-> Phenylacetaldehyde [periplasm] | several | - | - | -
Phenethylamine transport via diffusion (extracellular to periplasm) | Phenethylamine [extracellular space] <-> Phenethylamine [periplasm] | several | - | - | -
L-phenylalanine transport via diffusion (extracellular to periplasm) | L-Phenylalanine [extracellular space] <-> L-Phenylalanine [periplasm] | several | - | - | -
L-proline transport via diffusion (extracellular to periplasm) | L-Proline [extracellular space] <-> L-Proline [periplasm] | several | - | - | -
Putrescine transport via diffusion (extracellular to periplasm) | Putrescine [extracellular space] <-> Putrescine [periplasm] | several | - | - | -
Raffinose transport transport via diffusion extracellular to periplasm | Raffinose [extracellular space] <-> Raffinose [periplasm] | several | - | - | -
Ribose transport via diffusion (extracellular to periplasm) | D-Ribose [extracellular space] <-> D-Ribose [periplasm] | several | - | - | -
Sulfate transport via diffusion (extracellular to periplasm) | Sulfate [extracellular space] <-> Sulfate [periplasm] | several | - | k141_33_21 | -
Spermidine transport via diffusion (extracellular to periplasm) | Spermidine [extracellular space] <-> Spermidine [periplasm] | several | - | - | -
Sucrose transport transport via diffusion (extracellular to periplasm) | Sucrose [extracellular space] <-> Sucrose [periplasm] | several | - | - | -
Thiamine transport via diffusion (extracellular to periplasm) | Thiamin [extracellular space] <-> Thiamin [periplasm] | several | - | - | -
L-threonine transport via diffusion (extracellular to periplasm) | L-Threonine [extracellular space] <-> L-Threonine [periplasm] | several | - | - | -
Trehalose transport via diffusion (extracellular to periplasm) | Trehalose [extracellular space] <-> Trehalose [periplasm] | several | - | - | -
L-tryptophan transport via diffusion (extracellular to periplasm) | L-Tryptophan [extracellular space] <-> L-Tryptophan [periplasm] | several | - | - | -
L-tyrosine transport via diffusion (extracellular to periplasm) | L-Tyrosine [extracellular space] <-> L-Tyrosine [periplasm] | several | - | - | -
UDP-N-acetyl-D-glucosamine transport via diffusion (extracellular to periplasm) | UDP-N-acetyl-D-glucosamine [extracellular space] <-> UDP-N-acetyl-D-glucosamine [periplasm] | several | - | - | -
Uric acid transport | Urate [extracellular space] <-> Urate [periplasm] | several | - | - | -

Subsystem: Transport, Outer Membrane Porin